Cardiolipin Biosynthesis CL(a-13:0/i-13:0/20:0/25:0) (SMP0433492)

Organism: Mus musculus
Category: Metabolite Pathway / Metabolic

Summary:
Cardiolipin (CL) is an important component of the inner mitochondrial membrane where it constitutes about 20% of the total lipid composition. It is essential for the optimal function of numerous enzymes that are involved in mitochondrial energy metabolism (Wikipedia). Cardiolipin biosynthesis occurs mainly in the mitochondria, but there also exists an alternative synthesis route for CDP-diacylglycerol that takes place in the endoplasmic reticulum. This second route may supplement this pathway. All membrane-localized enzymes are coloured dark green in the image. First, dihydroxyacetone phosphate (or glycerone phosphate) from glycolysis is used by the cytosolic enzyme glycerol-3-phosphate dehydrogenase [NAD(+)] to synthesize sn-glycerol 3-phosphate. Second, the mitochondrial outer membrane enzyme glycerol-3-phosphate acyltransferase esterifies an acyl-group to the sn-1 position of sn-glycerol 3-phosphate to form 1-acyl-sn-glycerol 3-phosphate (lysophosphatidic acid or LPA). Third, the enzyme 1-acyl-sn-glycerol-3-phosphate acyltransferase converts LPA into phosphatidic acid (PA or 1,2-diacyl-sn-glycerol 3-phosphate) by esterifying an acyl-group to the sn-2 position of the glycerol backbone. PA is then transferred to the inner mitochondrial membrane to continue cardiolipin synthesis. Fourth, magnesium-dependent phosphatidate cytidylyltransferase catalyzes the conversion of PA into CDP-diacylglycerol. Fifth, CDP-diacylglycerol--glycerol-3-phosphate 3-phosphatidyltransferase synthesizes phosphatidylglycerophosphate (PGP). Sixth, phosphatidylglycerophosphatase and protein-tyrosine phosphatase dephosphorylates PGP to form phosphatidylglycerol (PG). Last, cardiolipin synthase catalyzes the synthesis of cardiolipin by transferring a phosphatidyl group from a second CDP-diacylglycerol to PG. It requires a divalent metal cation cofactor.

References:
PMID 3027100, PMID 3755721, PMID 3015943, PMID 1721057, PMID 16682971, PMID 16141072